AGORA2 Salmonella enterica subsp enterica serovar Agona str 48 E 08: Glycerophospholipid metabolism (part 2 of 2)
Organism: Salmonella enterica subsp enterica serovar Agona str 48 E 08
206 reactions and 68 genes.

reaction | equation | compartment | EC | gene rule | PMID
anteisoheptadecanoyl-phosphatidylserine decarboxylase | H+ + Phosphatidylserine (14-methyl-hexadecanoyl, anteiso-C17) => CO2 + Phosphatidylethanolamine (14-methyl-hexadecanoyl, anteiso-C17) | cytosol | 4.1.1.65 | SA48_RS13050 | -
isotetradecanoyl-glycerol-3-phosphate O-acyltransferase | Glycerol 3-phosphate + H+ + fa1coa,Iso-C14:0 CoA Isotetradecanoyl-CoA => 1-isotetradecanoyl-sn-glycerol 3-phosphate (12-methyl-tridecanoyl, iso-C14) + CoA | cytosol | 2.3.1.15 | (SA48_RS23970 or WP_001272784.1) or (SA48_RS26005 and SA48_RS21660) | -
isotetradecanoyl-1-acylglycerol-3-phosphate O-acyltransferase | 1-isotetradecanoyl-sn-glycerol 3-phosphate (12-methyl-tridecanoyl, iso-C14) + fa1coa,Iso-C14:0 CoA Isotetradecanoyl-CoA => CoA + H+ + 1,2-diisotetradecanoyl-sn-glycerol 3-phosphate (12-methyl-tridecanoyl, iso-C14) | cytosol | 2.3.1.51 | WP_000965730.1 or SA48_RS11640 | -
isotetradecanoyl-phosphatidate cytidylyltransferase | CTP + H+ + 1,2-diisotetradecanoyl-sn-glycerol 3-phosphate (12-methyl-tridecanoyl, iso-C14) => CDP-1,2-diisotetradecanoylglycerol (12-methyl-tridecanoyl, iso-C14) + Diphosphate | cytosol | 2.7.7.41 | SA48_RS27205 or WP_000922422.1 | -
isotetradecanoyl-CDPdiacylglycerolsn-glycerol-3-phosphate 3-phosphatidyltransferase | CDP-1,2-diisotetradecanoylglycerol (12-methyl-tridecanoyl, iso-C14) + Glycerol 3-phosphate => CMP + H+ + Phosphatidylglycerophosphate (12-methyltridecanoyl, iso-C14) | cytosol | 2.7.8.5 | WP_001160192.1 or SA48_RS15615 | -
isotetradecanoyl-Phosphatidylglycerophosphate phosphohydrolase | H2O + Phosphatidylglycerophosphate (12-methyltridecanoyl, iso-C14) => Phosphatidylglycerol (12-methyltridecanoyl, iso-C14) + phosphate | cytosol | 3.1.3.27 | (SA48_RS08705 or WP_000154063.1) or (SA48_RS16680 or WP_000948651.1) | -
isotetradecanoyl-CDPdiacylglycerol-serine O-phosphatidyltransferase | CDP-1,2-diisotetradecanoylglycerol (12-methyl-tridecanoyl, iso-C14) + L-serine => CMP + H+ + Phosphatidylserine (12-methyl-tridecanoyl, iso-C14) | cytosol | 2.7.8.8 | SA48_RS19280 | -
isotetradecanoyl-phosphatidylserine decarboxylase | H+ + Phosphatidylserine (12-methyl-tridecanoyl, iso-C14) => CO2 + Phosphatidylethanolamine (12-methyl-tridecanoyl, iso-C14) | cytosol | 4.1.1.65 | SA48_RS13050 | -
isopentadecanoyl-glycerol-3-phosphate O-acyltransferase | Glycerol 3-phosphate + H+ + fa3coa,Iso-C15:0 CoA Isopentadecanoyl-CoA => 1-isopentadecanoyl-sn-glycerol 3-phosphate (13-methyl-tetradecanoyl, iso-C15) + CoA | cytosol | 2.3.1.15 | (SA48_RS23970 or WP_001272784.1) or (SA48_RS26005 and SA48_RS21660) | -
isopentadecanoyl-1-acylglycerol-3-phosphate O-acyltransferase | 1-isopentadecanoyl-sn-glycerol 3-phosphate (13-methyl-tetradecanoyl, iso-C15) + fa3coa,Iso-C15:0 CoA Isopentadecanoyl-CoA => CoA + H+ + 1,2-diisopentadecanoyl-sn-glycerol 3-phosphate (13-methyl-tetradecanoyl, iso-C15) | cytosol | 2.3.1.51 | WP_000965730.1 or SA48_RS11640 | -
isopentadecanoyl-phosphatidate cytidylyltransferase | CTP + H+ + 1,2-diisopentadecanoyl-sn-glycerol 3-phosphate (13-methyl-tetradecanoyl, iso-C15) => CDP-1,2-diisopentadecanoylglycerol (13-methyl-tetradecanoyl, iso-C15) + Diphosphate | cytosol | 2.7.7.41 | WP_000922422.1 or SA48_RS27205 | -
isopentadecanoyl-CDPdiacylglycerolsn-glycerol-3-phosphate 3-phosphatidyltransferase | CDP-1,2-diisopentadecanoylglycerol (13-methyl-tetradecanoyl, iso-C15) + Glycerol 3-phosphate => CMP + H+ + Phosphatidylglycerophosphate (13-methyltetradecanoyl, iso-C15) | cytosol | 2.7.8.5 | WP_001160192.1 or SA48_RS15615 | -
isopentadecanoyl-Phosphatidylglycerophosphate phosphohydrolase | H2O + Phosphatidylglycerophosphate (13-methyltetradecanoyl, iso-C15) => Phosphatidylglycerol (13-methyltetradecanoyl, iso-C15) + phosphate | cytosol | 3.1.3.27 | (SA48_RS08705 or WP_000154063.1) or (WP_000948651.1 or SA48_RS16680) | -
isopentadecanoyl-CDPdiacylglycerol-serine O-phosphatidyltransferase | CDP-1,2-diisopentadecanoylglycerol (13-methyl-tetradecanoyl, iso-C15) + L-serine => CMP + H+ + Phosphatidylserine (13-methyl-tetradecanoyl, iso-C15) | cytosol | 2.7.8.8 | SA48_RS19280 | -
isopentadecanoyl-phosphatidylserine decarboxylase | H+ + Phosphatidylserine (13-methyl-tetradecanoyl, iso-C15) => CO2 + Phosphatidylethanolamine (13-methyl-tetradecanoyl, iso-C15) | cytosol | 4.1.1.65 | SA48_RS13050 | -
isohexadecanoyl-glycerol-3-phosphate O-acyltransferase | Glycerol 3-phosphate + H+ + fa6coa,Iso-C16:0 CoA Isohexadecanoyl-CoA => 1-isohexadecanoyl-sn-glycerol 3-phosphate (14-methyl-pentadecanoyl, iso-C16) + CoA | cytosol | 2.3.1.15 | (WP_001272784.1 or SA48_RS23970) or (SA48_RS21660 and SA48_RS26005) | -
isohexadecanoyl-1-acylglycerol-3-phosphate O-acyltransferase | 1-isohexadecanoyl-sn-glycerol 3-phosphate (14-methyl-pentadecanoyl, iso-C16) + fa6coa,Iso-C16:0 CoA Isohexadecanoyl-CoA => CoA + H+ + 1,2-diisohexadecanoyl-sn-glycerol 3-phosphate (14-methyl-pentadecanoyl, iso-C16) | cytosol | 2.3.1.51 | WP_000965730.1 or SA48_RS11640 | -
isohexadecanoyl-phosphatidate cytidylyltransferase | CTP + H+ + 1,2-diisohexadecanoyl-sn-glycerol 3-phosphate (14-methyl-pentadecanoyl, iso-C16) => CDP-1,2-diisohexadecanoylglycerol (14-methyl-pentadecanoyl, iso-C16) + Diphosphate | cytosol | 2.7.7.41 | WP_000922422.1 or SA48_RS27205 | -
isohexadecanoyl-CDPdiacylglycerolsn-glycerol-3-phosphate 3-phosphatidyltransferase | CDP-1,2-diisohexadecanoylglycerol (14-methyl-pentadecanoyl, iso-C16) + Glycerol 3-phosphate => CMP + H+ + Phosphatidylglycerophosphate (14-methylpentadecanoyl, iso-C16) | cytosol | 2.7.8.5 | SA48_RS15615 or WP_001160192.1 | -
isohexadecanoyl-Phosphatidylglycerophosphate phosphohydrolase | H2O + Phosphatidylglycerophosphate (14-methylpentadecanoyl, iso-C16) => Phosphatidylglycerol (14-methylpentadecanoyl, iso-C16) + phosphate | cytosol | 3.1.3.27 | (SA48_RS08705 or WP_000154063.1) or (WP_000948651.1 or SA48_RS16680) | -
isohexadecanoyl-CDPdiacylglycerol-serine O-phosphatidyltransferase | CDP-1,2-diisohexadecanoylglycerol (14-methyl-pentadecanoyl, iso-C16) + L-serine => CMP + H+ + Phosphatidylserine (14-methyl-pentadecanoyl, iso-C16) | cytosol | 2.7.8.8 | SA48_RS19280 | -
isohexadecanoyl-phosphatidylserine decarboxylase | H+ + Phosphatidylserine (14-methyl-pentadecanoyl, iso-C16) => CO2 + Phosphatidylethanolamine (14-methyl-pentadecanoyl, iso-C16) | cytosol | 4.1.1.65 | SA48_RS13050 | -
isoheptadecanoyl-glycerol-3-phosphate O-acyltransferase | Glycerol 3-phosphate + fa11coa, Iso-C17:0 CoA Isoheptadecanoyl-CoA => 1-isoheptadecanoyl-sn-glycerol 3-phosphate (15-methyl-hexadecanoyl, iso-C17) + CoA | cytosol | 2.3.1.15 | (WP_001272784.1 or SA48_RS23970) or (SA48_RS26005 and SA48_RS21660) | -
isoheptadecanoyl-1-acylglycerol-3-phosphate O-acyltransferase | 1-isoheptadecanoyl-sn-glycerol 3-phosphate (15-methyl-hexadecanoyl, iso-C17) + fa11coa, Iso-C17:0 CoA Isoheptadecanoyl-CoA => CoA + 1,2-diisoheptadecanoyl-sn-glycerol 3-phosphate (15-methyl-hexadecanoyl, iso-C17) | cytosol | 2.3.1.51 | SA48_RS11640 or WP_000965730.1 | -
isoheptadecanoyl-phosphatidate cytidylyltransferase | CTP + H+ + 1,2-diisoheptadecanoyl-sn-glycerol 3-phosphate (15-methyl-hexadecanoyl, iso-C17) => CDP-1,2-diisoheptadecanoylglycerol (15-methyl-hexadecanoyl, iso-C17) + Diphosphate | cytosol | 2.7.7.41 | WP_000922422.1 or SA48_RS27205 | -
isoheptadecanoyl-CDPdiacylglycerolsn-glycerol-3-phosphate 3-phosphatidyltransferase | CDP-1,2-diisoheptadecanoylglycerol (15-methyl-hexadecanoyl, iso-C17) + Glycerol 3-phosphate => CMP + H+ + Phosphatidylglycerophosphate (15-methyl-hexadecanoyl, iso-C17) | cytosol | 2.7.8.5 | SA48_RS15615 or WP_001160192.1 | -
isoheptadecanoyl-Phosphatidylglycerophosphate phosphohydrolase | H2O + Phosphatidylglycerophosphate (15-methyl-hexadecanoyl, iso-C17) => Phosphatidylglycerol (15-methyl-hexadecanoyl, iso-C17) + phosphate | cytosol | 3.1.3.27 | (WP_000154063.1 or SA48_RS08705) or (WP_000948651.1 or SA48_RS16680) | -
isoheptadecanoyl-CDPdiacylglycerol-serine O-phosphatidyltransferase | CDP-1,2-diisoheptadecanoylglycerol (15-methyl-hexadecanoyl, iso-C17) + L-serine => CMP + H+ + Phosphatidylserine (15-methyl-hexadecanoyl, iso-C17) | cytosol | 2.7.8.8 | SA48_RS19280 | -
isoheptadecanoyl-phosphatidylserine decarboxylase | H+ + Phosphatidylserine (15-methyl-hexadecanoyl, iso-C17) => CO2 + Phosphatidylethanolamine (15-methyl-hexadecanoyl, iso-C17) | cytosol | 4.1.1.65 | SA48_RS13050 | -
Glycerol-3-Phosphate Dehydrogenase (NAD) | Glycerol 3-phosphate + NAD+ <=> Dihydroxyacetone phosphate + H+ + NADH | cytosol | 1.1.1.94 | SA48_RS14380 or SA48_RS14380 | -
Alkaline Phosphatase | Dihydroxyacetone phosphate + H2O => glycerone + phosphate | cytosol | 3.1.3.1 | WP_000985574.1 or WP_000217910.1 | -
Acyl-CoA:glycerone-phosphate O-acyltransferase | Acyl coenzyme A + Dihydroxyacetone phosphate <=> 1-acylglycerone 3-phosphate(2-) + CoA + H+ | cytosol | - | WP_001122767.1 or SA48_RS23700 | -
glycerol-3-phosphate dehydrogenase (NADP) | Glycerol 3-phosphate + NADP+ => Dihydroxyacetone phosphate + H+ + NADPH | cytosol | 1.1.1.94 | SA48_RS14380 or SA48_RS14380 | -
glycerol-3-phosphate dehydrogenase (ubiquinone-8) | Glycerol 3-phosphate + Ubiquinone-8 => Dihydroxyacetone phosphate + Ubiquinol-8 | cytosol | 1.1.99.5 | WP_000448178.1 | -
glycerol-3-phosphate dehydrogenase (menaquinone-8) | Glycerol 3-phosphate + Menaquinone 8 => Dihydroxyacetone phosphate + Menaquinol 8 | cytosol | 1.1.99.5 | SA48_RS15220 or (SA48_RS19315 and (SA48_RS19310 or WP_000667161.1)) | -
glycerol-3-phosphate dehydrogenase (demethylmenaquinone-8) | 2-Demethylmenaquinone 8 + Glycerol 3-phosphate => 2-Demethylmenaquinol 8 + Dihydroxyacetone phosphate | cytosol | 1.1.99.5 | SA48_RS15220 or (SA48_RS19315 and (WP_000667161.1 or SA48_RS19310)) | -
glycerol 3 phosphate dehydrogenase FAD irreversible | FAD + Glycerol 3-phosphate => Dihydroxyacetone phosphate + FADH2 | cytosol | - | (SA48_RS19310 or WP_000667161.1) or SA48_RS15220 or SA48_RS19315 or WP_000448178.1 | -
Phosphatidylserine syntase (n-C14:0) | CDP-1,2-ditetradecanoylglycerol + L-serine => CMP + H+ + phosphatidylserine (ditetradecanoyl, n-C14:0) | cytosol | 2.7.8.8 | SA48_RS19280 | -
Phosphatidylserine decarboxylase (n-C14:0) | H+ + phosphatidylserine (ditetradecanoyl, n-C14:0) => CO2 + phosphatidylethanolamine (ditetradecanoyl, n-C14:0) | cytosol | 4.1.1.65 | SA48_RS13050 | -
N-Acyl-L-amino-acid amidohydrolase | N-Acyl-L-amino acid + H2O <=> R total + H+ + L-2-Amino acid | cytosol | - | WP_001277822.1 | -
CDP-choline:1-alkyl-2-acetylglycerol cholinephosphotransferase | 1-Alkyl-2-acetyl-sn-glycerol + CDPcholine <=> 2-Acetyl-1-alkyl-sn-glycero-3-phosphocholine + CMP + H+ | cytosol | - | WP_000052221.1 | -
6-carboxyhexanoate-CoA ligase | ATP + CoA + Pimelate => AMP + Pimeloyl-CoA + Diphosphate | cytosol | 6.2.1.14 | - | -
diacylglycerol kinase (n-C12:0) | 1,2-Diacyl-sn-glycerol (didodecanoyl, n-C12:0) + ATP => ADP + H+ + 1,2-didodecanoyl-sn-glycerol 3-phosphate | cytosol | 2.7.1.107 | SA48_RS23975 or WP_000002900.1 | -
diacylglycerol kinase (n-C14:0) | 1,2-Diacyl-sn-glycerol (ditetradecanoyl, n-C14:0) + ATP => ADP + H+ + 1,2-ditetradecanoyl-sn-glycerol 3-phosphate | cytosol | 2.7.1.107 | SA48_RS23975 or WP_000002900.1 | -
diacylglycerol kinase (n-C14:1) | 1,2-Diacyl-sn-glycerol (ditetradec-7-enoyl, n-C14:1) + ATP => ADP + H+ + 1,2-ditetradec-7-enoyl-sn-glycerol 3-phosphate | cytosol | 2.7.1.107 | WP_000002900.1 or SA48_RS23975 | -
diacylglycerol kinase (n-C16:0) | 1,2-Diacyl-sn-glycerol (dihexadecanoyl, n-C16:0) + ATP => ADP + H+ + 1,2-dihexadecanoyl-sn-glycerol 3-phosphate | cytosol | 2.7.1.107 | WP_000002900.1 or SA48_RS23975 | -
diacylglycerol kinase (n-C16:1) | 1,2-Diacyl-sn-glycerol (dihexadec-9-enoyl, n-C16:1) + ATP => ADP + H+ + 1,2-dihexadec-9-enoyl-sn-glycerol 3-phosphate | cytosol | 2.7.1.107 | SA48_RS23975 or WP_000002900.1 | -
diacylglycerol kinase (n-C18:0) | 1,2-Diacyl-sn-glycerol (dioctadecanoyl, n-C18:0) + ATP => ADP + H+ + 1,2-dioctadecanoyl-sn-glycerol 3-phosphate | cytosol | 2.7.1.107 | WP_000002900.1 or SA48_RS23975 | -
diacylglycerol kinase (n-C18:1) | 1,2-Diacyl-sn-glycerol (dioctadec-11-enoyl, n-C18:1) + ATP => ADP + H+ + 1,2-dioctadec-11-enoyl-sn-glycerol 3-phosphate | cytosol | 2.7.1.107 | WP_000002900.1 or SA48_RS23975 | -
Ethanolamine-Phosphate Cytidylyltransferase | (2-Aminoethyl)phosphonate + CTP + H+ => CMP-2-aminoethylphosphonate + Diphosphate | cytosol | 2.7.7.14 | SA48_RS09760 | -
Glycerophosphodiester Phosphodiesterase (Glycerophosphocholine) | sn-Glycero-3-phosphocholine + H2O => Choline + Glycerol 3-phosphate + H+ | cytosol | 3.1.4.2, 3.1.4.46 | (SA48_RS15090 or WP_000858952.1 or WP_000073548.1) or SA48_RS19325 | -
Choline dehydrogenase (NADP) | Choline + NADP+ <=> betaine aldehyde + H+ + NADPH | cytosol | - | SA48_RS17410 or WP_000152567.1 or WP_000864936.1 or SA48_RS26115 or SA48_RS16490 | -
Phosphatidylcholine:Sterol O-Acyltransferase | cholesterol + Phosphatidylcholine => lysophosphatidylcholine + cholesterol ester | cytosol | 2.3.1.43 | SA48_RS26880 or WP_000118931.1 | -
Lysolecithin 2,3-acylmutase | 2-Acyl-Sn-Glycero-3-Phosphocholine <=> lysophosphatidylcholine | cytosol | - | WP_000071169.1 or SA48_RS18030 | -
anteisoheptadecanoyl-Diacylglycerol kinase | 1,2-Dianteisoheptadecanoyl-sn-glycerol + ATP => ADP + H+ + 1,2-dianteisoheptadecanoyl-sn-glycerol 3-phosphate (14-methyl-hexadecanoyl, anteiso-C17) | cytosol | 2.7.1.107 | WP_000002900.1 or SA48_RS23975 | -
anteisopentadecanoyl-Diacylglycerol kinase | 1,2-Dianteisopentadecanoyl-sn-glycerol + ATP => ADP + H+ + 1,2-dianteisopentadecanoyl-sn-glycerol 3-phosphate (12-methyl-tetradecanoyl, anteiso-C15) | cytosol | 2.7.1.107 | WP_000002900.1 or SA48_RS23975 | -
isoheptadecanoyl-Diacylglycerol kinase | 1,2-Diisoheptadecanoyl-sn-glycerol + ATP => ADP + H+ + 1,2-diisoheptadecanoyl-sn-glycerol 3-phosphate (15-methyl-hexadecanoyl, iso-C17) | cytosol | 2.7.1.107 | SA48_RS23975 or WP_000002900.1 | -
isohexadecanoyl-Diacylglycerol kinase | 1,2-Diisohexadecanoyl-sn-glycerol + ATP => ADP + H+ + 1,2-diisohexadecanoyl-sn-glycerol 3-phosphate (14-methyl-pentadecanoyl, iso-C16) | cytosol | 2.7.1.107 | SA48_RS23975 or WP_000002900.1 | -
isopentadecanoyl-Diacylglycerol kinase | 1,2-Diisopentadecanoyl-sn-glycerol + ATP => ADP + H+ + 1,2-diisopentadecanoyl-sn-glycerol 3-phosphate (13-methyl-tetradecanoyl, iso-C15) | cytosol | 2.7.1.107 | WP_000002900.1 or SA48_RS23975 | -
isotetradecanoyl-Diacylglycerol kinase | 1,2-Diisotetradecanoyl-sn-glycerol + ATP => ADP + H+ + 1,2-diisotetradecanoyl-sn-glycerol 3-phosphate (12-methyl-tridecanoyl, iso-C14) | cytosol | 2.7.1.107 | SA48_RS23975 or WP_000002900.1 | -
Lysophospholipase L1 (2-acylglycerophosphoethanolamine, n-C12:0) | 1-Acyl-sn-glycero-3-phosphoethanolamine (n-C12:0) + H2O => laurate + sn-Glycero-3-phosphoethanolamine + H+ | cytosol | 3.1.1.5 | WP_000487685.1 or SA48_RS24970 | -
Glycerophosphodiester phosphodiesterase (Glycerophosphoethanolamine) | sn-Glycero-3-phosphoethanolamine + H2O => Ethanolamine + Glycerol 3-phosphate + H+ | cytosol | 3.1.4.46 | (SA48_RS15090 or WP_000858952.1 or WP_000073548.1) or SA48_RS19325 | -
Lysophospholipase L1 (2-acylglycerophosphoethanolamine, n-C14:0) | 1-Acyl-sn-glycero-3-phosphoethanolamine (n-C14:0) + H2O => sn-Glycero-3-phosphoethanolamine + H+ + tetradecanoate (n-C14:0) | cytosol | 3.1.1.5 | WP_000487685.1 or SA48_RS24970 | -
Lysophospholipase L1 (2-acylglycerophosphoethanolamine, n-C14:1) | 1-Acyl-sn-glycero-3-phosphoethanolamine (n-C14:1) + H2O => sn-Glycero-3-phosphoethanolamine + H+ + tetradecenoate (n-C14:1) | cytosol | 3.1.1.5 | WP_000487685.1 or SA48_RS24970 | -
Lysophospholipase L1 (2-acylglycerophosphoethanolamine, n-C16:0) | 1-Acyl-sn-glycero-3-phosphoethanolamine (n-C16:0) + H2O => sn-Glycero-3-phosphoethanolamine + H+ + Hexadecanoate (n-C16:0) | cytosol | 3.1.1.5 | WP_000487685.1 or SA48_RS24970 | -
Lysophospholipase L1 (2-acylglycerophosphoethanolamine, n-C16:1) | 1-Acyl-sn-glycero-3-phosphoethanolamine (n-C16:1) + H2O => sn-Glycero-3-phosphoethanolamine + H+ + Hexadecenoate (n-C16:1) | cytosol | 3.1.1.5 | SA48_RS24970 or WP_000487685.1 | -
Lysophospholipase L1 (2-acylglycerophosphoethanolamine, n-C18:0) | 1-Acyl-sn-glycero-3-phosphoethanolamine (n-C18:0) + H2O => sn-Glycero-3-phosphoethanolamine + H+ + octadecanoate (n-C18:0) | cytosol | 3.1.1.5 | SA48_RS24970 or WP_000487685.1 | -
Lysophospholipase L1 (2-acylglycerophosphoethanolamine, n-C18:1) | 1-Acyl-sn-glycero-3-phosphoethanolamine (n-C18:1) + H2O => sn-Glycero-3-phosphoethanolamine + H+ + octadecenoate (n-C18:1) | cytosol | 3.1.1.5 | WP_000487685.1 or SA48_RS24970 | -
Lysophospholipase L1 (2-acylglycerophosphoglycerol, n-C12:0) | 1-Acyl-sn-glycero-3-phosphoglycerol (n-C12:0) + H2O => laurate + Glycerophosphoglycerol + H+ | cytosol | 3.1.1.5 | SA48_RS24970 or WP_000487685.1 | -
Glycerophosphodiester phosphodiesterase (Glycerophosphoglycerol) | Glycerophosphoglycerol + H2O => Glycerol 3-phosphate + Glycerol + H+ | cytosol | 3.1.4.46 | (SA48_RS15090 or WP_000073548.1 or WP_000858952.1) or SA48_RS19325 | -
Lysophospholipase L1 (2-acylglycerophosphoglycerol, n-C14:0) | 1-Acyl-sn-glycero-3-phosphoglycerol (n-C14:0) + H2O => Glycerophosphoglycerol + H+ + tetradecanoate (n-C14:0) | cytosol | 3.1.1.5 | SA48_RS24970 or WP_000487685.1 | -
Lysophospholipase L1 (2-acylglycerophosphoglycerol, n-C14:1) | 1-Acyl-sn-glycero-3-phosphoglycerol (n-C14:1) + H2O => Glycerophosphoglycerol + H+ + tetradecenoate (n-C14:1) | cytosol | 3.1.1.5 | WP_000487685.1 or SA48_RS24970 | -
Lysophospholipase L1 (2-acylglycerophosphoglycerol, n-C16:0) | 1-Acyl-sn-glycero-3-phosphoglycerol (n-C16:0) + H2O => Glycerophosphoglycerol + H+ + Hexadecanoate (n-C16:0) | cytosol | 3.1.1.5 | SA48_RS24970 or WP_000487685.1 | -
Lysophospholipase L1 (2-acylglycerophosphoglycerol, n-C16:1) | 1-Acyl-sn-glycero-3-phosphoglycerol (n-C16:1) + H2O => Glycerophosphoglycerol + H+ + Hexadecenoate (n-C16:1) | cytosol | 3.1.1.5 | SA48_RS24970 or WP_000487685.1 | -
Lysophospholipase L1 (2-acylglycerophosphoglycerol, n-C18:0) | 1-Acyl-sn-glycero-3-phosphoglycerol (n-C18:0) + H2O => Glycerophosphoglycerol + H+ + octadecanoate (n-C18:0) | cytosol | 3.1.1.5 | SA48_RS24970 or WP_000487685.1 | -
Lysophospholipase L1 (2-acylglycerophosphoglycerol, n-C18:1) | 1-Acyl-sn-glycero-3-phosphoglycerol (n-C18:1) + H2O => Glycerophosphoglycerol + H+ + octadecenoate (n-C18:1) | cytosol | 3.1.1.5 | SA48_RS24970 or WP_000487685.1 | -
Lysophospholipase L2 (2-acylglycerophosphotidate, n-C12:0) | 2-dodecanoyl-sn-glycerol 3-phosphate + H2O => laurate + Glycerol 3-phosphate + 2 H+ | cytosol | 3.1.1.5 | SA48_RS24970 or WP_000487685.1 | -
Lysophospholipase L2 (2-acylglycerophosphotidate, n-C14:0) | 2-tetradecanoyl-sn-glycerol 3-phosphate + H2O => Glycerol 3-phosphate + 2 H+ + tetradecanoate (n-C14:0) | cytosol | 3.1.1.5 | SA48_RS24970 or WP_000487685.1 | -
Lysophospholipase L2 (2-acylglycerophosphotidate, n-C14:1) | 2-tetradec-7-enoyl-sn-glycerol 3-phosphate + H2O => Glycerol 3-phosphate + 2 H+ + tetradecenoate (n-C14:1) | cytosol | 3.1.1.5 | WP_000487685.1 or SA48_RS24970 | -
Lysophospholipase L2 (2-acylglycerophosphotidate, n-C16:0) | 2-hexadecanoyl-sn-glycerol 3-phosphate + H2O => Glycerol 3-phosphate + 2 H+ + Hexadecanoate (n-C16:0) | cytosol | 3.1.1.5 | WP_000487685.1 or SA48_RS24970 | -
Lysophospholipase L2 (2-acylglycerophosphotidate, n-C16:1) | 2-hexadec-9-enoyl-sn-glycerol 3-phosphate + H2O => Glycerol 3-phosphate + 2 H+ + Hexadecenoate (n-C16:1) | cytosol | 3.1.1.5 | WP_000487685.1 or SA48_RS24970 | -
Lysophospholipase L2 (2-acylglycerophosphotidate, n-C18:0) | 2-octadecanoyl-sn-glycerol 3-phosphate + H2O => Glycerol 3-phosphate + 2 H+ + octadecanoate (n-C18:0) | cytosol | 3.1.1.5 | SA48_RS24970 or WP_000487685.1 | -
Lysophospholipase L2 (2-acylglycerophosphotidate, n-C18:1) | 2-octadec-11-enoyl-sn-glycerol 3-phosphate + H2O => Glycerol 3-phosphate + 2 H+ + octadecenoate (n-C18:1) | cytosol | 3.1.1.5 | WP_000487685.1 or SA48_RS24970 | -
Lysophospholipase L2 (2-acylglycerophosphoethanolamine, n-C12:0) | 2-Acyl-sn-glycero-3-phosphoethanolamine (n-C12:0) + H2O => laurate + sn-Glycero-3-phosphoethanolamine + H+ | cytosol | 3.1.1.5 | WP_000487685.1 or SA48_RS24970 | -
Lysophospholipase L2 (2-acylglycerophosphoethanolamine, n-C14:0) | 2-Acyl-sn-glycero-3-phosphoethanolamine (n-C14:0) + H2O => sn-Glycero-3-phosphoethanolamine + H+ + tetradecanoate (n-C14:0) | cytosol | 3.1.1.5 | WP_000487685.1 or SA48_RS24970 | -
Lysophospholipase L2 (2-acylglycerophosphoethanolamine, n-C14:1) | 2-Acyl-sn-glycero-3-phosphoethanolamine (n-C14:1) + H2O => sn-Glycero-3-phosphoethanolamine + H+ + tetradecenoate (n-C14:1) | cytosol | 3.1.1.5 | SA48_RS24970 or WP_000487685.1 | -
Lysophospholipase L2 (2-acylglycerophosphoethanolamine, n-C16:0) | 2-Acyl-sn-glycero-3-phosphoethanolamine (n-C16:0) + H2O => sn-Glycero-3-phosphoethanolamine + H+ + Hexadecanoate (n-C16:0) | cytosol | 3.1.1.5 | WP_000487685.1 or SA48_RS24970 | -
Lysophospholipase L2 (2-acylglycerophosphoethanolamine, n-C16:1) | 2-Acyl-sn-glycero-3-phosphoethanolamine (n-C16:1) + H2O => sn-Glycero-3-phosphoethanolamine + H+ + Hexadecenoate (n-C16:1) | cytosol | 3.1.1.5 | WP_000487685.1 or SA48_RS24970 | -
Lysophospholipase L2 (2-acylglycerophosphoethanolamine, n-C18:0) | 2-Acyl-sn-glycero-3-phosphoethanolamine (n-C18:0) + H2O => sn-Glycero-3-phosphoethanolamine + H+ + octadecanoate (n-C18:0) | cytosol | 3.1.1.5 | WP_000487685.1 or SA48_RS24970 | -
Lysophospholipase L2 (2-acylglycerophosphoethanolamine, n-C18:1) | 2-Acyl-sn-glycero-3-phosphoethanolamine (n-C18:1) + H2O => sn-Glycero-3-phosphoethanolamine + H+ + octadecenoate (n-C18:1) | cytosol | 3.1.1.5 | WP_000487685.1 or SA48_RS24970 | -
Lysophospholipase L2 (2-acylglycerophosphoglycerol, n-C12:0) | 2-Acyl-sn-glycero-3-phosphoglycerol (n-C12:0) + H2O => laurate + Glycerophosphoglycerol + H+ | cytosol | 3.1.1.5 | SA48_RS24970 or WP_000487685.1 | -
Lysophospholipase L2 (2-acylglycerophosphoglycerol, n-C14:0) | 2-Acyl-sn-glycero-3-phosphoglycerol (n-C14:0) + H2O => Glycerophosphoglycerol + H+ + tetradecanoate (n-C14:0) | cytosol | 3.1.1.5 | SA48_RS24970 or WP_000487685.1 | -
Lysophospholipase L2 (2-acylglycerophosphoglycerol, n-C14:1) | 2-Acyl-sn-glycero-3-phosphoglycerol (n-C14:1) + H2O => Glycerophosphoglycerol + H+ + tetradecenoate (n-C14:1) | cytosol | 3.1.1.5 | WP_000487685.1 or SA48_RS24970 | -
Lysophospholipase L2 (2-acylglycerophosphoglycerol, n-C16:0) | 2-Acyl-sn-glycero-3-phosphoglycerol (n-C16:0) + H2O => Glycerophosphoglycerol + H+ + Hexadecanoate (n-C16:0) | cytosol | 3.1.1.5 | WP_000487685.1 or SA48_RS24970 | -
Lysophospholipase L2 (2-acylglycerophosphoglycerol, n-C16:1) | 2-Acyl-sn-glycero-3-phosphoglycerol (n-C16:1) + H2O => Glycerophosphoglycerol + H+ + Hexadecenoate (n-C16:1) | cytosol | 3.1.1.5 | WP_000487685.1 or SA48_RS24970 | -
Lysophospholipase L2 (2-acylglycerophosphoglycerol, n-C18:0) | 2-Acyl-sn-glycero-3-phosphoglycerol (n-C18:0) + H2O => Glycerophosphoglycerol + H+ + octadecanoate (n-C18:0) | cytosol | 3.1.1.5 | WP_000487685.1 or SA48_RS24970 | -
Lysophospholipase L2 (2-acylglycerophosphoglycerol, n-C18:1) | 2-Acyl-sn-glycero-3-phosphoglycerol (n-C18:1) + H2O => Glycerophosphoglycerol + H+ + octadecenoate (n-C18:1) | cytosol | 3.1.1.5 | WP_000487685.1 or SA48_RS24970 | -
Serine-phosphoethanolamine ethanolaminephosphohydrolase | H2O + Serine phosphoethanolamine <=> O-phosphonatoethanaminium(1-) + H+ + L-serine | cytosol | - | SA48_RS11690 | -
Phosphoethanolamine Cytidyltransferase | CTP + O-phosphonatoethanaminium(1-) + H+ => CDP-ethanolamine(1-) + Diphosphate | cytosol | 2.7.7.14 | SA48_RS09760 | -
Alkyl Acylglycerol Phosphoethanolamine Transferase | 1-alkyl 2-acylglycerol + CDP-ethanolamine(1-) + H+ => 1-alkyl 2-acylglycerol 3-phosphoethanolamine + CMP + H2O | cytosol | - | SA48_RS12090 or WP_000964138.1 | -
S-Adenosyl-L-Methionine:Ethanolamine-Phosphate N-Methyltransferase | S-Adenosyl-L-methionine + O-phosphonatoethanaminium(1-) <=> N-methylethanolaminium phosphate(1-) + S-Adenosyl-L-homocysteine + H+ | cytosol | 2.1.1.103 | WP_000138962.1 | -
CTP:N-methylethanolamine-phosphate cytidylyltransferase | N-methylethanolaminium phosphate(1-) + CTP + H+ <=> CDP-N-methylethanolamine + Diphosphate | cytosol | - | WP_000741640.1 or SA48_RS10415 | -